UMP biosynthesis I in an organism or community that the file does not name
Subsystem of output_pathwaytools_sf301 (PaulineGHG/aucomana), a genome-scale metabolic model of an organism or community that the file does not name. It holds 5 reactions and 6 genes.

- 2 ATP + hydrogencarbonate + L-glutamine + H2O -> L-glutamate + carbamoyl phosphate + 2 ADP + phosphate + 2 H+ in the cytosol. carbamoyl-phosphate synthase large subunit, encoded by SF0030.
- L-aspartate + carbamoyl phosphate <-> H+ + phosphate + N-carbamoyl-L-aspartate in the cytosol. aspartate carbamoyltransferase, encoded by (SF4245) or (SF4246).
- (S)-dihydroorotate + H2O <-> H+ + N-carbamoyl-L-aspartate in the cytosol. dihydro-orotase, encoded by SF1068.
- orotidine 5'-phosphate + diphosphate <-> 5-phospho-α-D-ribose 1-diphosphate + orotate in the cytosol. orotate phosphoribosyltransferase, encoded by SF3681.
- H+ + orotidine 5'-phosphate -> CO2 + UMP in the cytosol. orotidine-5-phosphate decarboxylase, encoded by SF1285.

Genes: SF4245, SF4246, SF0030, SF1068, SF3681, SF1285